Glycolysis/gluconeogenesis in Enterococcus faecium EnGen0376
Subsystem of AGORA2 Enterococcus faecium EnGen0376, a genome-scale metabolic model of Enterococcus faecium EnGen0376, version 2.01. It holds 31 reactions and 75 genes.

reaction | equation | compartment | EC | gene rule | PMID
6PHBG: 6-phospho-beta-glucosidase | H2O + Salicin 6-phosphate -> 2-(Hydroxymethyl)phenol + D-Glucose 6-phosphate | cytosol | 3.2.1.86 | WP_010782557.1 or WP_002305593.1 or I576_RS05615 or I576_RS08720 or WP_002293840.1 or WP_002296967.1 or I576_RS14895 or E6A31_RS02535 [WP_002298389.1] or E6A31_RS02705 [WP_002293829.1] or WP_002294677.1 or I576_RS05740 or I576_RS16480 or I576_RS14900 or I576_RS08735 | -
G6PI: alpha-D-Glucose 6-phosphate ketol-isomerase | D-Glucose 6-phosphate <-> beta-D-glucose 6-phosphate | cytosol | 5.3.1.9 | I576_RS10960 or E6A31_RS08105 [WP_002288574.1] | -
G6PI3: beta-D-Glucose 6-phosphate ketol-isomerase | beta-D-glucose 6-phosphate <-> D-Fructose 6-phosphate | cytosol | 5.3.1.9 | E6A31_RS08105 [WP_002288574.1] or I576_RS10960 | -
PFK: Phosphofructokinase | ATP + D-Fructose 6-phosphate -> ADP + D-Fructose 1,6-bisphosphate + H+ | cytosol | 2.7.1.11 | 1138938.4.2950_22.peg | -
FBA: Fructose-Bisphosphate Aldolase | D-Fructose 1,6-bisphosphate <-> Dihydroxyacetone phosphate + Glyceraldehyde 3-phosphate | cytosol | 4.1.2.13 | 1138938.4.2678_5.peg or 1138938.4.347_5.peg | -
TPI: Triose-Phosphate Isomerase | Dihydroxyacetone phosphate <-> Glyceraldehyde 3-phosphate | cytosol | 5.3.1.1 | 1138938.4.1691_45.peg | -
GAPD: Glyceraldehyde-3-Phosphate Dehydrogenase | Glyceraldehyde 3-phosphate + NAD+ + phosphate <-> 3-Phospho-D-glyceroyl phosphate + H+ + NADH | cytosol | 1.2.1.12, 1.2.1.59 | 1138938.4.1247_11.peg or 1138938.4.1693_11.peg | -
DPGM: Diphosphoglyceromutase | 3-Phospho-D-glyceroyl phosphate <-> 2,3-bisphosphonato-D-glycerate(5-) + H+ | cytosol | 5.4.2.4 | WP_002286827.1 or I576_RS05245 | -
PGK: Phosphoglycerate Kinase | 3-Phospho-D-glycerate + ATP <-> 3-Phospho-D-glyceroyl phosphate + ADP | cytosol | 2.7.2.3 | 1138938.4.1692_30.peg | -
FBP: Fructose-Bisphosphatase | D-Fructose 1,6-bisphosphate + H2O -> D-Fructose 6-phosphate + phosphate | cytosol | 3.1.3.11 | 1138938.4.1720_9.peg | -
PGI: Glucose-6-Phosphate Isomerase | D-Glucose 6-phosphate <-> D-Fructose 6-phosphate | cytosol | 5.3.1.9 | 1138938.4.803_27.peg | -
PGMT2: phosphoglucomutase | beta D-Glucose 1-phosphate <-> beta-D-glucose 6-phosphate | cytosol | 5.4.2.2 | (pgmB [WP_002286375.1] or I576_RS09675 or I576_RS04110 or pgmB [WP_002288121.1] or I576_RS16025 or I576_RS05815 or I576_RS08535) or (pgmB [WP_002288121.1] or I576_RS05815 or I576_RS16025 or I576_RS08535 or I576_RS04110 or pgmB [WP_002286375.1] or I576_RS09675) | -
PGMT: Phosphoglucomutase | D-Glucose 1-phosphate <-> D-Glucose 6-phosphate | cytosol | 5.4.2.2, 5.4.2.5, 5.4.2.8 | (WP_002313517.1 or I576_RS14885) or (I576_RS04110 or pgmB [WP_002286375.1] or I576_RS09675 or pgmB [WP_002288121.1] or I576_RS05815 or I576_RS16025 or I576_RS08535) | -
6PHBG2: Salicin 6 phosphate glucohydrolase | H2O + Salicin 6-phosphate -> 2-(Hydroxymethyl)phenol + beta-D-glucose 6-phosphate | cytosol | 3.2.1.86 | (I576_RS05615 or I576_RS08720 or WP_002293840.1 or WP_010782557.1 or WP_002305593.1 or I576_RS16480 or I576_RS14900 or I576_RS08735 or WP_002296967.1 or E6A31_RS02535 [WP_002298389.1] or I576_RS14895 or E6A31_RS02705 [WP_002293829.1] or WP_002294677.1 or I576_RS05740) or (I576_RS08735 or I576_RS14900 or I576_RS16480 or I576_RS05740 or WP_002294677.1 or E6A31_RS02705 [WP_002293829.1] or WP_002296967.1 or E6A31_RS02535 [WP_002298389.1] or I576_RS14895 or I576_RS08720 or WP_002293840.1 or I576_RS05615 or WP_002305593.1 or WP_010782557.1) | -
AB6PGH: Arbutin 6-phosphate glucohydrolase | Arbutin 6-phosphate + H2O -> D-Glucose 6-phosphate + Hydroquinone | cytosol | 3.2.1.86 | I576_RS14900 or I576_RS16480 or I576_RS08735 or E6A31_RS02705 [WP_002293829.1] or E6A31_RS02535 [WP_002298389.1] or WP_002296967.1 or I576_RS14895 or I576_RS05740 or WP_002294677.1 or WP_002293840.1 or I576_RS08720 or I576_RS05615 or WP_010782557.1 or WP_002305593.1 | -
AB6PGH2: Arbutin 6-phosphate glucohydrolase | Arbutin 6-phosphate + H2O -> beta-D-glucose 6-phosphate + Hydroquinone | cytosol | 3.2.1.86 | (WP_002293840.1 or I576_RS08720 or I576_RS05615 or WP_002305593.1 or WP_010782557.1 or I576_RS08735 or I576_RS14900 or I576_RS16480 or I576_RS05740 or WP_002294677.1 or E6A31_RS02705 [WP_002293829.1] or I576_RS14895 or WP_002296967.1 or E6A31_RS02535 [WP_002298389.1]) or (I576_RS08735 or I576_RS16480 or I576_RS14900 or WP_002294677.1 or I576_RS05740 or E6A31_RS02535 [WP_002298389.1] or WP_002296967.1 or I576_RS14895 or E6A31_RS02705 [WP_002293829.1] or I576_RS05615 or I576_RS08720 or WP_002293840.1 or WP_002305593.1 or WP_010782557.1) | -
ACS: Acetyl Coenzyme A Synthetase | Acetate + ATP + CoA -> Acetyl-CoA + AMP + Diphosphate | cytosol | 6.2.1.1 | - | -
PDHbr: pyruvate dehydrogenase (dihydrolipoamide) reversible | S-Acetyldihydrolipoamide + CoA <-> Acetyl-CoA + dihydrolipoamide | cytosol | 2.3.1.12 | I576_RS13420 | -
PDHc: pyruvate dehydrogenase (dihydrolipoamide dehydrogenase) | dihydrolipoamide + NAD+ -> H+ + lipoamide + NADH | cytosol | 1.8.1.4 | I576_RS13415 or I576_RS05260 | -
AHPPM: alpha-D-Hexose 1-phosphate 1,6-phosphomutase | alpha-D-Hexose 1-phosphate <-> alpha-D-Hexose 6-phosphate | cytosol | - | pgmB [WP_002286375.1] or I576_RS09675 or I576_RS04110 or I576_RS08535 or I576_RS05815 or I576_RS16025 or pgmB [WP_002288121.1] | -
ALCD2x: alcohol dehydrogenase (ethanol) | Ethanol + NAD+ <-> Acetaldehyde + H+ + NADH | cytosol | 1.1.1.1, 1.1.1.71 | (E6A31_RS02965 [WP_002287048.1] or E6A31_RS13330 [WP_002288131.1] or E6A31_RS07065 [WP_002321677.1] or E6A31_RS00955 [WP_002294206.1] or I576_RS05015 or WP_002287572.1 or I576_RS16505 or WP_002303106.1) or (I576_RS16505 or WP_002303106.1 or E6A31_RS07065 [WP_002321677.1] or WP_002287572.1 or I576_RS05015 or E6A31_RS00955 [WP_002294206.1] or E6A31_RS02965 [WP_002287048.1] or E6A31_RS13330 [WP_002288131.1]) | -
BGLA1: 6-phospho-beta-glucosidase | 6-Phospho-beta-D-glucosyl-(1,4)-D-glucose + H2O -> D-Glucose 6-phosphate + D-glucose | cytosol | 3.2.1.86 | (WP_002305593.1 or WP_010782557.1 or I576_RS05615 or I576_RS08720 or WP_002293840.1 or WP_002294677.1 or I576_RS05740 or E6A31_RS02535 [WP_002298389.1] or WP_002296967.1 or I576_RS14895 or E6A31_RS02705 [WP_002293829.1] or I576_RS08735 or I576_RS16480 or I576_RS14900) or (I576_RS05615 or WP_002293840.1 or I576_RS08720 or WP_010782557.1 or WP_002305593.1 or I576_RS16480 or I576_RS14900 or I576_RS08735 or I576_RS14895 or WP_002296967.1 or E6A31_RS02535 [WP_002298389.1] or E6A31_RS02705 [WP_002293829.1] or WP_002294677.1 or I576_RS05740) | -
GALM1r: aldose 1-epimerase (glucose), reversible | beta D-glucose <-> D-glucose | cytosol | 5.1.3.3 | I576_RS08540 or I576_RS05155 or E6A31_RS05295 [WP_002296994.1] | -
HEX1: Hexokinase (D-Glucose:ATP) | ATP + D-glucose -> ADP + D-Glucose 6-phosphate + H+ | cytosol | 2.7.1.1, 2.7.1.2 | WP_002288462.1 or I576_RS11105 | -
ENO: Enolase | D-Glycerate 2-phosphate <-> H2O + Phosphoenolpyruvate | cytosol | 4.2.1.11 | 1138938.4.1690_3.peg | -
PYK: Pyruvate Kinase | ADP + H+ + Phosphoenolpyruvate -> ATP + Pyruvate | cytosol | 2.7.1.40 | 1138938.4.2951_36.peg | -
LDH_L: L-Lactate Dehydrogenase | L-lactate + NAD+ <-> H+ + NADH + Pyruvate | cytosol | 1.1.1.27 | (E6A31_RS06465 [WP_002289717.1] or I576_RS12690 or E6A31_RS12500 [WP_002287399.1] or I576_RS10600) or (I576_RS12690 or I576_RS10600 or E6A31_RS12500 [WP_002287399.1] or E6A31_RS06465 [WP_002289717.1]) | -
FRUK: fructose-1-phosphate kinase | ATP + D-Fructose 1-phosphate -> ADP + D-Fructose 1,6-bisphosphate + H+ | cytosol | 2.7.1.56 | ((I576_RS09145 or WP_002331209.1 or I576_RS11565 or pfkB [WP_002288484.1]) and (WP_002290553.1 or I576_RS09145 or I576_RS18130)) or (I576_RS05150 or E6A31_RS02120 [WP_002286858.1]) | -
HEXb: ATPD-glucose 6-phosphotransferase | ATP + beta D-glucose -> ADP + beta-D-glucose 6-phosphate + H+ | cytosol | 2.7.1.1 | I576_RS11105 or WP_002288462.1 | -
PFK_2: Phosphofructokinase | ATP + D-Tagatose 6-phosphate -> ADP + H+ + D-Tagatose 1,6-biphosphate | cytosol | 2.7.1.11 | ((I576_RS09145 or WP_002331209.1 or I576_RS11565 or pfkB [WP_002288484.1]) and (I576_RS09145 or WP_002290553.1 or I576_RS18130)) or (pfkA [WP_002304759.1] or I576_RS07510) or (I576_RS08305 or E6A31_RS02690 [WP_002293834.1] or I576_RS05765 or I576_RS09425) or ispE [WP_002296028.1] or (I576_RS05150 or E6A31_RS02120 [WP_002286858.1]) | -
PGM: Phosphoglycerate Mutase | D-Glycerate 2-phosphate <-> 3-Phospho-D-glycerate | cytosol | 5.4.2.1, 5.4.2.11, 5.4.2.12 | 1138938.4.2613_33.peg or 1138938.4.66_33.peg or 1138938.4.964_33.peg | -

Genes: WP_010782557.1, WP_002305593.1, I576_RS05615, I576_RS08720, WP_002293840.1, WP_002296967.1, I576_RS14895, E6A31_RS02535, E6A31_RS02705, WP_002294677.1, I576_RS05740, I576_RS16480, I576_RS14900, I576_RS08735, pgmB, I576_RS09675, I576_RS04110, I576_RS08535, I576_RS05815, I576_RS16025, E6A31_RS02965, E6A31_RS13330, E6A31_RS07065, E6A31_RS00955, I576_RS05015, WP_002287572.1, I576_RS16505, WP_002303106.1, WP_002286827.1, I576_RS05245, 1138938.4.1690_3.peg, 1138938.4.2678_5.peg, 1138938.4.347_5.peg, 1138938.4.1720_9.peg, I576_RS09145, WP_002331209.1, I576_RS11565, pfkB, WP_002290553.1, I576_RS18130, I576_RS05150, E6A31_RS02120, I576_RS10960, E6A31_RS08105, I576_RS08540, I576_RS05155, E6A31_RS05295, 1138938.4.1247_11.peg, 1138938.4.1693_11.peg, WP_002288462.1, I576_RS11105, E6A31_RS06465, I576_RS12690, E6A31_RS12500, I576_RS10600, I576_RS13420, I576_RS13415, I576_RS05260, 1138938.4.2950_22.peg, pfkA, I576_RS07510, I576_RS08305, E6A31_RS02690, I576_RS05765, I576_RS09425, ispE, 1138938.4.803_27.peg, 1138938.4.1692_30.peg, 1138938.4.2613_33.peg, 1138938.4.66_33.peg, 1138938.4.964_33.peg, WP_002313517.1, I576_RS14885, 1138938.4.2951_36.peg, 1138938.4.1691_45.peg